One subsystem of Path2Models BMID000000141938, a genome-scale metabolic model of Parvibaculum lavamentivorans (strain DS-1 / DSM 13023 / NCIMB 13966): 1 reaction and 10 genes.
The model assigns no subsystems; reactions are grouped by the KEGG pathway of their KEGG reaction, so a group may be only a fragment of its pathway. Arrows are two-way because the pipeline did not curate directions.

- CoA + acetoacetyl-CoA(4-) <-> 2 acetyl-CoA(4-) in the intracellular. Acetyl-CoA:acetyl-CoA C-acetyltransferase (EC 2.3.1.16, 2.3.1.9), encoded by Plav_0090 or Plav_0359 or Plav_0464 or Plav_0494 or Plav_1545 or Plav_1573 or Plav_1757 or Plav_2783 or Plav_3070 or Plav_3240.

Subsystem: Synthesis and degradation of ketone bodies